protein (wtscott31/megasphaera-mjr8396c-gem): UDP-alpha-D-glucose biosynthesis I
Organism: Bifidobacterium adolescentis
5 reactions and 1 gene.

- Glucose-1-phosphate <-> D-glucose-6-phosphate in the cytosol. alpha-D-Glucose 1-phosphate 1,6-phosphomutase (EC 5.4.2.2), encoded by WP_033499400.1.
- Ribose 1-phosphate <-> ribose-5-phosphate in the cytosol. D-Ribose 1,5-phosphomutase (EC 5.4.2.2), encoded by WP_033499400.1.
- alpha-D-Hexose 1-phosphate <-> alpha-D-Hexose 6-phosphate in the cytosol. alpha-D-Hexose 1-phosphate 1,6-phosphomutase (EC 5.4.2.2), encoded by WP_033499400.1.
- Glucose-1-phosphate <-> beta-D-Glucose 6-phosphate in the cytosol. alpha-D-glucose 1,6-phosphomutase (EC 5.4.2.2), encoded by WP_033499400.1.
- Ribose 1-phosphate <-> alpha-D-Ribose 5-phosphate in the cytosol. D-Ribose 1,5-phosphomutase (EC 5.4.2.2), encoded by WP_033499400.1.